# Cardiolipin Biosynthesis CL(10:0/11:0/a-13:0/i-21:0) (SMP0176171, PW177863)

Organism: Homo sapiens
Category: Metabolic

## Summary
Cardiolipin (CL) is an important component of the inner mitochondrial membrane where it constitutes about 20% of the total lipid composition. It is essential for the optimal function of numerous enzymes that are involved in mitochondrial energy metabolism (Wikipedia). Cardiolipin biosynthesis occurs mainly in the mitochondria, but there also exists an alternative synthesis route for CDP-diacylglycerol that takes place in the endoplasmic reticulum. This second route may supplement this pathway. All membrane-localized enzymes are coloured dark green in the image. First, dihydroxyacetone phosphate (or glycerone phosphate) from glycolysis is used by the cytosolic enzyme glycerol-3-phosphate dehydrogenase [NAD(+)] to synthesize sn-glycerol 3-phosphate. Second, the mitochondrial outer membrane enzyme glycerol-3-phosphate acyltransferase esterifies an acyl-group to the sn-1 position of sn-glycerol 3-phosphate to form 1-acyl-sn-glycerol 3-phosphate (lysophosphatidic acid or LPA). Third, the enzyme 1-acyl-sn-glycerol-3-phosphate acyltransferase converts LPA into phosphatidic acid (PA or 1,2-diacyl-sn-glycerol 3-phosphate) by esterifying an acyl-group to the sn-2 position of the glycerol backbone. PA is then transferred to the inner mitochondrial membrane to continue cardiolipin synthesis. Fourth, magnesium-dependent phosphatidate cytidylyltransferase catalyzes the conversion of PA into CDP-diacylglycerol. Fifth, CDP-diacylglycerol--glycerol-3-phosphate 3-phosphatidyltransferase synthesizes phosphatidylglycerophosphate (PGP). Sixth, phosphatidylglycerophosphatase and protein-tyrosine phosphatase dephosphorylates PGP to form phosphatidylglycerol (PG). Last, cardiolipin synthase catalyzes the synthesis of cardiolipin by transferring a phosphatidyl group from a second CDP-diacylglycerol to PG. It requires a divalent metal cation cofactor.

## Reactions among these elements
1. Dihydroxyacetone phosphate + NADH => Glycerol 3-phosphate + NAD; catalyst: Glycerol-3-phosphate dehydrogenase [NAD(+)], cytoplasmic (GPD1)
2. Decanoyl-CoA + Glycerol 3-phosphate => Coenzyme A + LysoPA(10:0/0:0); catalyst: Glycerol-3-phosphate acyltransferase (GPAM), glycerol-3-phosphate acyltransferase

## Proteins
Glycerol-3-phosphate dehydrogenase [NAD(+)], cytoplasmic (GPD1, P21695); 1-Acyl-sn-glycerol-3-phosphate acyltransferase epsilon (AGPAT5, Q9NUQ2); Phosphatidate cytidylyltransferase 2 (CDS2, O95674); CDP-diacylglycerol--glycerol-3-phosphate 3-phosphatidyltransferase, mitochondrial (PGS1, Q32NB8); Phosphatidylglycerophosphatase and protein-tyrosine phosphatase 1 (PTPMT1, Q8WUK0); Cardiolipin synthase (CRLS1, Q9UJA2); Glycerol-3-phosphate acyltransferase

## Genes in the diagram
GPAM

## Metabolites
CDP-DG(a-13:0/i-21:0); Coenzyme A; Cytidine monophosphate; Cytidine triphosphate; Decanoyl-CoA; Dihydroxyacetone phosphate; Glycerol 3-phosphate; Hydrogen Ion; LysoPA(10:0/0:0); NAD; NADH; PG(16:0/16:0); Phosphate; Pyrophosphate; Undecanoyl-CoA; Water

## References
PMID 16678169, PMID 21173190, PMID 22409430, PMID 16460752, PMID 24549054, PMID 7772607, PMID 14702039, PMID 17974005